One subsystem of AGORA2 Escherichia coli p0305293 5, a genome-scale metabolic model of Escherichia coli p0305293 5, version 2.01: 77 reactions and 47 genes.

reaction | equation | compartment | EC | gene rule | PMID
2,3-Cyclic UMP 3-nucleotidohydrolase | 2,3-cyclic UMP(1-) + H2O → 3-UMP(2-) + H+ | cytosol | 3.1.4.16 | ECP03052935_RS25150 | -
2,3-Cyclic CMP 3-nucleotidohydrolase | 2,3-Cyclic CMP + H2O → 3-cmp + H+ | cytosol | 3.1.4.16 | ECP03052935_RS25150 | -
2,3-Cyclic AMP 3-nucleotidohydrolase | 2,3-Cyclic AMP + H2O → 3-AMP(2-) + H+ | cytosol | 3.1.4.16 | ECP03052935_RS25150 | -
2,3-Cyclic GMP 3-nucleotidohydrolase | 2,3-Cyclic GMP + H2O → 3-GMP + H+ | cytosol | 3.1.4.16 | ECP03052935_RS25150 | -
Adenylate Kinase | AMP + ATP ⇌ 2 ADP | cytosol | 2.7.4.3 | 1116093.3.889_17.peg | -
adenylate kinase (Inorganic triphosphate) | AMP + triphosphate(5-) ⇌ ADP + Diphosphate | cytosol | 2.7.4.3 | ECP03052935_RS04700 | -
Adentylate Kinase (GTP) | AMP + GTP ⇌ ADP + GDP | cytosol | 2.7.4.10, 2.7.4.4 | 1116093.3.889_17.peg | -
Adenylate Cyclase | ATP → 3,5-cyclic AMP(1-) + Diphosphate | cytosol | 4.6.1.1 | (ECP03052935_RS19450 or ECP03052935_RS22965) or (ECP03052935_RS22965 or ECP03052935_RS19450) | -
ADPribose Diphosphatase | ADPribose + H2O → AMP + 2 H+ + alpha-D-Ribose 5-phosphate | cytosol | 3.6.1.13 | ECP03052935_RS19345 | -
AMP nucleosidase | AMP + H2O → Adenine + alpha-D-Ribose 5-phosphate | cytosol | 3.2.2.4 | ECP03052935_RS13580 | -
adenine deaminase | Adenine + H2O + H+ → Hypoxanthine + Ammonium | cytosol | 3.5.4.2 | ECP03052935_RS22230 | -
hypoxanthine dehydrogenase | H2O + Hypoxanthine + NAD+ → H+ + NADH + Xanthine | cytosol | 1.17.1.4 | ECP03052935_RS03740 or ECP03052935_RS17945 or ECP03052935_RS17950 or ECP03052935_RS17955 | -
Purine-Nucleoside Phosphorylase (Xanthosine) | phosphate + xanthosine ⇌ alpha-D-Ribose 1-phosphate + Xanthine | cytosol | 2.4.2.-, 2.4.2.1 | ECP03052935_RS26195 | -
Purine-Nucleoside Phosphorylase (Adenosine) | Adenosine + phosphate ⇌ Adenine + alpha-D-Ribose 1-phosphate | cytosol | 2.4.2.1 | ECP03052935_RS26195 | -
Ap4A hydrolase | P(1),P(4)-bis(5-adenosyl) tetraphosphate(4-) + H2O → 2 ADP + 2 H+ | cytosol | 3.6.1.41 | ECP03052935_RS02555 | -
3, 5-Bisphosphate Nucleotidase | H2O + adenosine 3,5-bismonophosphate(4-) → AMP + phosphate | cytosol | 3.1.3.7, 3.1.3.97 | ECP03052935_RS25155 | -
ATPcytidine 5-Phosphotransferase | ATP + Cytidine → ADP + CMP + H+ | cytosol | 2.7.1.213, 2.7.1.48 | ECP03052935_RS13950 | -
cytidine kinase (GTP) | Cytidine + GTP → CMP + GDP + H+ | cytosol | 2.7.1.213, 2.7.1.48 | ECP03052935_RS13950 | -
Cytidylate Kinase (CMP) | ATP + CMP ⇌ ADP + CDP | cytosol | 2.7.4.14, 2.7.4.25 | ECP03052935_RS07270 | -
adenylate kinase (CTP) | AMP + CTP ⇌ ADP + CDP | cytosol | - | 1116093.3.889_17.peg | -
Nucleoside-Diphosphate Kinase (ATP:CDP) | ATP + CDP ⇌ ADP + CTP | cytosol | 2.7.4.6 | ECP03052935_RS16135 | -
dCTP deaminase | CTP + H2O + H+ → Ammonium + UTP | cytosol | 3.5.4.13 | ECP03052935_RS13945 | -
CTP Synthase (NH3) | ATP + Ammonium + UTP → ADP + CTP + 2 H+ + phosphate | cytosol | 6.3.4.2 | ECP03052935_RS17435 | -
ribonucleoside-triphosphate reductase (CTP) | CTP + Reduced thioredoxin → dCTP + H2O + Oxidized thioredoxin | cytosol | 1.17.4.2 | ECP03052935_RS25430 | -
adenylate kinase (dCTP) | AMP + dCTP ⇌ ADP + dCDP | cytosol | - | 1116093.3.889_17.peg | -
Cytidylate Kinase (dCMP) | ATP + dCMP ⇌ ADP + dCDP | cytosol | 2.7.4.13, 2.7.4.14, 2.7.4.25 | ECP03052935_RS07270 | -
Nucleoside-Diphosphate Kinase (ATP:dCDP) | ATP + dCDP ⇌ ADP + dCTP | cytosol | 2.7.4.6 | ECP03052935_RS16135 | -
dCTP deaminase | dCTP + H2O + H+ → dUTP + Ammonium | cytosol | 3.5.4.13 | ECP03052935_RS13945 | -
adenylate kinase (dUTP) | AMP + dUTP ⇌ ADP + dUDP | cytosol | - | 1116093.3.889_17.peg | -
Nucleoside-Diphosphate Kinase (ATP:dUDP) | ATP + dUDP ⇌ ADP + dUTP | cytosol | 2.7.4.6 | ECP03052935_RS16135 | -
UTPcytidine 5-phosphotransferase | Cytidine + UTP → CMP + H+ + UDP | cytosol | 2.7.1.48 | ECP03052935_RS13950 | -
Nucleoside-Diphosphate Kinase (ATP:UDP) | ATP + UDP ⇌ ADP + UTP | cytosol | 2.7.4.6 | 1116093.3.3121_16.peg | -
ribonucleoside-triphosphate reductase (UTP) | Reduced thioredoxin + UTP → dUTP + H2O + Oxidized thioredoxin | cytosol | 1.17.4.2 | ECP03052935_RS25430 | -
Uridine triphosphate:AMP phosphotransferase | AMP + UTP ⇌ ADP + UDP | cytosol | 2.7.4.10 | 1116093.3.889_17.peg | -
Ribonucleoside-Diphosphate Reductase (CDP) | CDP + Reduced thioredoxin → dCDP + H2O + Oxidized thioredoxin | cytosol | 1.17.4.1 | ECP03052935_RS14810 or (ECP03052935_RS16830 and ECP03052935_RS16835 and ECP03052935_RS16840) or ECP03052935_RS14805 | -
Deoxyguanylate Kinase (dGMP:ATP) | ATP + dGMP ⇌ ADP + dGDP | cytosol | 2.7.4.12, 2.7.4.13, 2.7.4.8 | ECP03052935_RS24490 or ECP03052935_RS22095 | -
adenylate kinase (dGTP) | AMP + dGTP ⇌ ADP + dGDP | cytosol | - | 1116093.3.889_17.peg | -
Nucleoside-Diphosphate Kinase (ATP:dGDP) | ATP + dGDP ⇌ ADP + dGTP | cytosol | 2.7.4.6 | ECP03052935_RS16135 | -
Deoxyuridine Kinase (ATP:Deoxyuridine) | ATP + Deoxyuridine → ADP + dUMP + H+ | cytosol | 2.7.1.145, 2.7.1.21 | ECP03052935_RS09360 | -
Thymidylate Synthase | dUMP + 5,10-Methylenetetrahydrofolate → 7,8-Dihydrofolate + dTMP | cytosol | 2.1.1.45 | 1116093.3.3424_20.peg | -
DTMP Kinase | ATP + dTMP → ADP + dTDP | cytosol | 2.7.4.12, 2.7.4.13, 2.7.4.9 | ECP03052935_RS08250 | -
adenylate kinase (dTTP) | AMP + dTTP ⇌ ADP + dTDP | cytosol | - | 1116093.3.889_17.peg | -
Nucleoside-Diphosphate Kinase (ATP:dTDP) | ATP + dTDP ⇌ ADP + dTTP | cytosol | 2.7.4.6 | ECP03052935_RS16135 | -
Deoxyuridine Phosphorylase | Deoxyuridine + phosphate ⇌ 2-Deoxy-D-ribose 1-phosphate + uracil | cytosol | 2.4.2.1, 2.4.2.2, 2.4.2.3, 2.4.2.4 | ECP03052935_RS26195 | -
guanosine-5-triphosphate,3-diphosphate diphosphatase | Guanosine 3-diphosphate 5-triphosphate + H2O → H+ + phosphate + Guanosine 3,5-bis(diphosphate) | cytosol | 3.6.1.40 | ECP03052935_RS22820 | -
guanosine-3,5-bis(diphosphate) 3-diphosphatase | H2O + Guanosine 3,5-bis(diphosphate) → GDP + Diphosphate | cytosol | 3.1.7.2 | ECP03052935_RS22105 or ECP03052935_RS17455 | -
Inosine hydrolase | H2O + Inosine → Hypoxanthine + D-ribose | cytosol | 3.2.2.8 | ECP03052935_RS14455 or ECP03052935_RS02445 | -
Nucleoside-Diphosphate Kinase (ATP:GDP) | ATP + GDP ⇌ ADP + GTP | cytosol | 2.7.4.6 | ECP03052935_RS16135 | -
5-Nucleotidase (dAMP) | dAMP(2-) + H2O → 2-deoxyadenosine + phosphate | cytosol | 3.1.3.5, 3.1.3.89 | ECP03052935_RS04730 | -
Deoxyadenosine Deaminase | 2-deoxyadenosine + H2O + H+ → Deoxyinosine + Ammonium | cytosol | 3.5.4.4 | ECP03052935_RS11575 | -
5-Nucleotidase (AMP) | AMP + H2O → Adenosine + phosphate | cytosol | 3.1.3.5 | ECP03052935_RS04730 | -
5-Nucleotidase (dGMP) | dGMP + H2O → Deoxyguanosine + phosphate | cytosol | 3.1.3.5, 3.1.3.89 | ECP03052935_RS04730 | -
Ribonucleoside-Diphosphate Reductase (ADP) | ADP + Reduced thioredoxin → dADP + H2O + Oxidized thioredoxin | cytosol | 1.17.4.1 | ECP03052935_RS14810 or (ECP03052935_RS16840 and ECP03052935_RS16830 and ECP03052935_RS16835) or ECP03052935_RS14805 | -
adenylate kinase (dATP) | AMP + dATP ⇌ ADP + dADP | cytosol | - | 1116093.3.889_17.peg | -
guanylate kinase (GMPdATP) | dATP + GMP ⇌ dADP + GDP | cytosol | 2.7.4.8 | ECP03052935_RS22095 or ECP03052935_RS24490 | -
Nucleoside-Diphosphate Kinase (ATP:dADP) | ATP + dADP ⇌ ADP + dATP | cytosol | 2.7.4.6 | ECP03052935_RS16135 | -
ATP:AMP Phosphotransferase Ec:2.7.4.11 | ATP + dAMP(2-) ⇌ ADP + dADP | cytosol | 2.7.4.11 | ECP03052935_RS04700 | -
Ribonucleoside-Diphosphate Reductase (GDP) | GDP + Reduced thioredoxin → dGDP + H2O + Oxidized thioredoxin | cytosol | 1.17.4.1 | ECP03052935_RS14810 or (ECP03052935_RS16835 and ECP03052935_RS16830 and ECP03052935_RS16840) or ECP03052935_RS14805 | -
Ribonucleoside-Diphosphate Reductase (UDP) | Reduced thioredoxin + UDP → dUDP + H2O + Oxidized thioredoxin | cytosol | 1.17.4.1 | ECP03052935_RS14810 or (ECP03052935_RS16835 and ECP03052935_RS16830 and ECP03052935_RS16840) or ECP03052935_RS14805 | -
ribonucleoside-triphosphate reductase (ATP) | ATP + Reduced thioredoxin → dATP + H2O + Oxidized thioredoxin | cytosol | 1.17.4.2 | ECP03052935_RS25430 | -
ribonucleoside-triphosphate reductase (GTP) | GTP + Reduced thioredoxin → dGTP + H2O + Oxidized thioredoxin | cytosol | 1.17.4.2 | ECP03052935_RS25430 | -
Sulfate Adenylyltransferase | ATP + H+ + sulfate → 5-adenylyl sulfate(2-) + Diphosphate | cytosol | 2.7.7.4 | 1116093.3.3338_9.peg or 1116093.3.3339_10.peg | -
Adenylyl-Sulfate Kinase | 5-adenylyl sulfate(2-) + ATP → ADP + H+ + Phosphoadenosine phosphosulfate | cytosol | 2.7.1.25 | 1116093.3.3337.peg | -
Thymidine Kinase (ATP:Thymidine) | ATP + Thymidine → ADP + dTMP + H+ | cytosol | 2.7.1.145, 2.7.1.21 | ECP03052935_RS09360 | -
UMP Kinase | ATP + UMP ⇌ ADP + UDP | cytosol | 2.7.4.14, 2.7.4.22, 2.7.4.4 | - | -
Adenylosuccinate Synthase | L-aspartate + GTP + IMP → N6-(1,2-Dicarboxyethyl)-AMP + GDP + 2 H+ + phosphate | cytosol | 6.3.4.4 | 1116093.3.4833.peg | -
ITPcytidine 5-phosphotransferase | Cytidine + ITP(3-) → CMP + H+ + IDP(3-) | cytosol | 2.7.4.14 | ECP03052935_RS07270 | -
Nucleoside-Diphosphate Kinase (ATP:IDP) | ATP + IDP(3-) ⇌ ADP + ITP(3-) | cytosol | 2.7.4.6 | ECP03052935_RS16135 | -
Guanylate Kinase (GMP:ATP) | ATP + GMP ⇌ ADP + GDP | cytosol | 2.7.4.8 | ECP03052935_RS22095 or ECP03052935_RS24490 | -
GMP Reductase | GMP + 2 H+ + NADPH → IMP + NADP+ + Ammonium | cytosol | 1.7.1.7 | 1116093.3.519.peg | -
IMP Dehydrogenase | H2O + IMP + NAD+ → H+ + NADH + Xanthosine 5-phosphate | cytosol | 1.1.1.205 | 1116093.3.3110_19.peg | -
GMP Synthase | ATP + L-glutamine + H2O + Xanthosine 5-phosphate → AMP + L-glutamate + GMP + 2 H+ + Diphosphate | cytosol | 6.3.5.2 | 1116093.3.3111_17.peg | -
5-Nucleotidase (GMP) | GMP + H2O → Guanosine + phosphate | cytosol | 3.1.3.5 | ECP03052935_RS04730 | -
Guanosine ribohydrolase | Guanosine + H2O → Guanine + D-ribose | cytosol | 3.2.2.1 | ECP03052935_RS14455 or ECP03052935_RS02445 | -
guanosine kinase | ATP + Guanosine → ADP + GMP + H+ | cytosol | 2.7.1.73 | ECP03052935_RS04715 | -
5-Nucleotidase (XMP) | H2O + Xanthosine 5-phosphate → phosphate + xanthosine | cytosol | 3.1.3.5 | ECP03052935_RS04730 | -
Xanthosine hydrolase | H2O + xanthosine → D-ribose + Xanthine | cytosol | 3.2.2.8 | ECP03052935_RS02445 or ECP03052935_RS14455 | -

Genes: ECP03052935_RS25150, ECP03052935_RS22230, 1116093.3.889_17.peg, ECP03052935_RS04700, ECP03052935_RS19450, ECP03052935_RS22965, ECP03052935_RS19345, 1116093.3.3337.peg, 1116093.3.4833.peg, ECP03052935_RS13580, ECP03052935_RS02555, ECP03052935_RS25155, ECP03052935_RS17435, ECP03052935_RS13950, ECP03052935_RS07270, ECP03052935_RS11575, ECP03052935_RS13945, ECP03052935_RS24490, ECP03052935_RS22095, ECP03052935_RS08250, ECP03052935_RS09360, ECP03052935_RS26195, 1116093.3.519.peg, 1116093.3.3111_17.peg, ECP03052935_RS14455, ECP03052935_RS02445, ECP03052935_RS04715, ECP03052935_RS22820, ECP03052935_RS03740, ECP03052935_RS17945, ECP03052935_RS17950, ECP03052935_RS17955, 1116093.3.3110_19.peg, ECP03052935_RS16135, 1116093.3.3121_16.peg, ECP03052935_RS04730, ECP03052935_RS22105, ECP03052935_RS17455, ECP03052935_RS14810, ECP03052935_RS16840, ECP03052935_RS16830, ECP03052935_RS16835, ECP03052935_RS14805, ECP03052935_RS25430, 1116093.3.3338_9.peg, 1116093.3.3339_10.peg, 1116093.3.3424_20.peg

Subsystem: Nucleotide interconversion